FNED7-bin-3 (celawson87/reverseEcology): Polycyclic aromatic hydrocarbon degradation
Organism: an organism or community that the file does not name
3 reactions and 4 genes.
The model file names no subsystems; reactions are grouped by the subsystem or pathway that their identifiers have in BiGG, VMH, KEGG or MetaCyc, so a group may be only a fragment of its pathway.

- H2O + NAD + 1-Hydroxy-2-naphthaldehyde <=> NADH + 2 H+ + 1-Hydroxy-2-naphthoate in the cytosol. rxn03921 (EC 1.2.1.-), encoded by FNED7-bin-3_CDS_3516.
- NADH + O2 + 2 H+ + 1-Hydroxy-2-naphthoate => H2O + NAD + CO2 + 1,2-Naphthalenediol in the cytosol. 1 hydroxy 2 naphthoate NADH oxygen oxidoreductase 2 hydroxylating decarboxylating (EC 1.14.13.1, 1.14.13.135), encoded by FNED7-bin-3_CDS_4411 or FNED7-bin-3_CDS_4354 or FNED7-bin-3_CDS_4347.
- H2O + NAD + o-Formylbenzoic acid <=> NADH + 2 H+ + Phthalate in the cytosol. 2 formylbenzoate NAD oxidoreductase (EC 1.2.1.78), encoded by FNED7-bin-3_CDS_3516.

Genes: FNED7-bin-3_CDS_4411, FNED7-bin-3_CDS_4354, FNED7-bin-3_CDS_4347, FNED7-bin-3_CDS_3516